Path2Models BMID000000142774: Aflatoxin biosynthesis
Organism: Flexibacter litoralis (strain ATCC 23117 / DSM 6794 / NBRC 15988 / NCIMB 1366 / Sio-4)
1 reaction and 4 genes.
The model assigns no subsystems; reactions are grouped by the KEGG pathway of their KEGG reaction, so a group may be only a fragment of its pathway. Arrows are two-way because the pipeline did not curate directions.

1. Acetyl-CoA:carbon-dioxide ligase (ADP-forming) (MNXR358_i), EC 6.4.1.2
   H(+) + malonyl-CoA(5-) + ADP + phosphate <=> acetyl-CoA(4-) + ATP + bicarbonate  (intracellular)
   Genes: Fleli_0439 or Fleli_0440 or Fleli_1607 or Fleli_1744
   KEGG R00742

Genes: Fleli_0439, Fleli_0440, Fleli_1607, Fleli_1744